One subsystem of NT5076 (franciscozorrilla/melanie_screen_GEMs), a genome-scale metabolic model of an organism or community that the file does not name: 3 reactions and 1 gene.
The model file names no subsystems; reactions are grouped by the subsystem or pathway that their identifiers have in BiGG, VMH, KEGG or MetaCyc, so a group may be only a fragment of its pathway.

reaction | equation | compartment | EC | gene rule | PMID
2-oxoisovalerate dehydrogenase (acylating; 4-methyl-2-oxopentaoate) | 4-Methyl-2-oxopentanoate + Coenzyme A + Nicotinamide adenine dinucleotide → CO2 + Nicotinamide adenine dinucleotide - reduced + Isovaleryl-CoA | cytosol | 1.2.1.25 | NZ_AAXA02000014_1_369 | -
2-oxoisovalerate dehydrogenase (acylating; 3-methyl-2-oxobutanoate) | 3-Methyl-2-oxobutanoate + Coenzyme A + Nicotinamide adenine dinucleotide → CO2 + Nicotinamide adenine dinucleotide - reduced + Isobutyryl-CoA | cytosol | 1.2.1.25 | NZ_AAXA02000014_1_369 | -
2-oxoisovalerate dehydrogenase (acylating; 3-methyl-2-oxopentanoate) | (S)-3-Methyl-2-oxopentanoate + Coenzyme A + Nicotinamide adenine dinucleotide → CO2 + Nicotinamide adenine dinucleotide - reduced + 2-Methylbutanoyl-CoA | cytosol | 1.2.1.25 | NZ_AAXA02000014_1_369 | -

Subsystem: Valine, leucine and isoleucine degradation